Cardiolipin Biosynthesis CL(14:1(9Z)/14:1(9Z)/16:1(11Z)/22:0) (SMP0009757, PW010615)

Organism: Saccharomyces cerevisiae
Category: Metabolite Pathway / Metabolic

Summary
The biosynthesis of cardiolipin (CL) begins in the endoplasmic reticulum. Glycerone phosphate interacts with an NADPH resulting in the release of NADP and glycerol 3-phosphate. Glycerol 3-phosphate reacts with glycerol-3-phosphate O-acyltransferase resulting in the release of 1-acyl-sn-glycerol 3-phosphate (lysophosphatidic acid or LysoPA). The resulting compound reacts with an acyl-CoA via lysophosphatidate acyltransferase, resulting in the release of a phosphatidic acid (PA or 1,2-diacyl-sn-glycerol 3-phosphate). Phosphatidic acid is transported to the mitochondrial outer membrane. Once in, it gets transported into the mitochondrial inner membrane. The phosphatidic acid reacts with cytidine triphosphate through a phosphatidate cytidyltransferase resulting in the release of a CDP-diacylglycerol (CDP-DG). The resulting compound reacts with a glycerol 3-phosphate through a CDP-diacylglycerol-glycerol-3-phosphate 3-phosphatidyltransferase resulting in the release of cytidine monophosphate and phosphatidylglycerophosphate (PGP). PGP reacts with phosphatidylglycerophosphatase GEP4 resulting in the release of phosphatidylglycerol (PG). PG reacts with a CDP-DG through a cardiolipin synthase resulting in the release of CL and cytidine monophosphate. Cardiolipin remodelling begins with the removal of an acyl chain to form 1-monolysocardiolipin (1-MLCL) via the lipase Cld1p. This is followed by the enzyme Taz1p transferring an acyl chain from a phospholipid (e.g. phosphatidylcholine) to reform cardiolipin.

Proteins
Glycerol-3-phosphate O-acyltransferase 2 (GPT2, P36148); Glycerol-3-phosphate O-acyltransferase 1 (SCT1, P32784); acyl-CoA:lyso-phospholipid acyltransferase (ALE1, Q08548); Probable 1-acyl-sn-glycerol-3-phosphate acyltransferase (SLC1, P33333); Lipase 4 (TGL4, P36165); Lysophosphatidic acid:oleoyl-CoA acyltransferase 1 (LOA1, Q06508); Lipase 5 (TGL5, Q12043); CDP-diacylglycerol--glycerol-3-phosphate 3-phosphatidyltransferase (PGS1, P25578); Phosphatidate cytidylyltransferase, mitochondrial (TAM41, P53230); Phosphatidylglycerophosphatase GEP4, mitochondrial (GEP4, P38812); Protein UPS1, mitochondrial (UPS1, Q05776); Mitochondrial distribution and morphology protein 34 (MDM34, P53083); Phosphatidate cytidylyltransferase (CDS1, P38221); Mitochondrial distribution and morphology protein 35 (MDM35, O60200); Maintenance of mitochondrial morphology protein 1 (MMM1, P41800); Mitochondrial distribution and morphology protein 10 (MDM10, P18409); Mitochondrial distribution and morphology protein 12 (MDM12, Q92328); Cardiolipin synthase (CMP-forming) (CRD1, Q07560); lipase Cldp1 (CENPK1137D_3078, N1P9W4); transacylase Taz1p (CENPK1137D_1833, N1NWI7)

Metabolites
(2E)-Hexadecenoyl-CoA; 1-MLCL(0:0/16:0/16:0/16:0); 1-palmitoylglycerol 3-phosphate; 2-MLCL(16:0/16:0/16:0/0:0); CDP-DG(14:1(9Z)/14:1(9Z)); CDP-DG(16:1(11Z)/22:0); CL(14:1(9Z)/14:1(9Z)/16:1(11Z)/22:0); Coenzyme A; Cytidine monophosphate; Cytidine triphosphate; Glycerol 3-phosphate; Glycerone phosphate; Hydrogen Ion; NADP; NADPH; PA(14:1(9Z)/14:1(9Z)); PG(16:0/16:0); PGP(16:0/16:0); Palmityl-CoA; Phosphate; Pyrophosphate; Water

Steps
1. Hydrogen Ion + Glycerone phosphate + NADPH => NADP + Glycerol 3-phosphate
2. (2E)-Hexadecenoyl-CoA + Glycerol 3-phosphate => Coenzyme A + 1-palmitoylglycerol 3-phosphate; catalyst: Glycerol-3-phosphate O-acyltransferase (GPT2, SCT1)
3. Palmityl-CoA + 1-palmitoylglycerol 3-phosphate => Coenzyme A + PA(14:1(9Z)/14:1(9Z)); catalyst: oleoyl-CoA: lysophosphatidate acyltransferase (LOA1, ALE1, TGL4, SLC1, TGL5)
4. Transport: PA(14:1(9Z)/14:1(9Z)) [Mitochondrial Outer Membrane] => PA(14:1(9Z)/14:1(9Z)) [Inner Membrane]; transporter: Ups1/Mdm35p heterodimer (UPS1, MDM35)
5. Transport: PA(14:1(9Z)/14:1(9Z)) [Endoplasmic Reticulum] => PA(14:1(9Z)/14:1(9Z)) [Mitochondrial Outer Membrane]; transporter: ERMES COMPLEX (MMM1, MDM12, MDM10, MDM34)
6. Cytidine triphosphate + Hydrogen Ion + PA(14:1(9Z)/14:1(9Z)) => CDP-DG(14:1(9Z)/14:1(9Z)) + Pyrophosphate; catalyst: Phosphatidate cytidylyltransferase (CDS1, TAM41); EC 2.7.7.41
7. CDP-DG(14:1(9Z)/14:1(9Z)) + Glycerol 3-phosphate => Cytidine monophosphate + PGP(16:0/16:0) + Hydrogen Ion; catalyst: CDP-diacylglycerol--glycerol-3-phosphate 3-phosphatidyltransferase (PGS1); EC 2.7.8.5
8. Water + PGP(16:0/16:0) => PG(16:0/16:0) + Phosphate; catalyst: Phosphatidylglycerophosphatase GEP4, mitochondrial (GEP4); EC 3.1.3.27
9. PG(16:0/16:0) + CDP-DG(16:1(11Z)/22:0) => Cytidine monophosphate + CL(14:1(9Z)/14:1(9Z)/16:1(11Z)/22:0) + Hydrogen Ion; catalyst: Cardiolipin synthase (CMP-forming) (CRD1); EC 2.7.8.41
10. CL(14:1(9Z)/14:1(9Z)/16:1(11Z)/22:0) => CL(14:1(9Z)/14:1(9Z)/16:1(11Z)/22:0) (the change is not specified)
11. CL(14:1(9Z)/14:1(9Z)/16:1(11Z)/22:0) => 1-MLCL(0:0/16:0/16:0/16:0); catalyst: lipase Cldp1 (CENPK1137D_3078)
12. 1-MLCL(0:0/16:0/16:0/16:0) => 2-MLCL(16:0/16:0/16:0/0:0)
13. 2-MLCL(16:0/16:0/16:0/0:0) => 2-MLCL(16:0/16:0/16:0/0:0) (the change is not specified)
14. 2-MLCL(16:0/16:0/16:0/0:0) => CL(14:1(9Z)/14:1(9Z)/16:1(11Z)/22:0); catalyst: transacylase Taz1p (CENPK1137D_1833)

References
PMID 8196651, PMID 7961476, PMID 15210723, PMID 7476212, PMID 8789261, PMID 9169874, PMID 11544256, PMID 8196765, PMID 24374639, PMID 7608137, PMID 1332308, PMID 8972579, PMID 8203164